bin5.mdl (vicru93/Community-scale-metabolic-modelling-in-AD): genome-scale metabolic model of an organism or community that the file does not name
File bin5.mdl.xml in the GitHub repository vicru93/Community-scale-metabolic-modelling-in-AD.

The model has 729 reactions, 776 metabolites and 676 genes. Metabolites by compartment: cytosol 712, extracellular space 64.
The model file names no subsystems; reactions are grouped by the subsystem or pathway that their identifiers have in BiGG, VMH, KEGG or MetaCyc, so a group may be only a fragment of its pathway.

Subsystems (reactions, genes):
- Reactions with no subsystem: 91, 206
- Exchange and demand reactions: 66, 0
- Pyrimidine metabolism: 35, 32
- Glycerophospholipid metabolism: 35, 12
- Transport: 34, 46
- Purine metabolism: 33, 33
- Porphyrin and chlorophyll metabolism: 18, 4
- Arginine and proline metabolism: 17, 21
- Cysteine and methionine metabolism: 15, 19
- Phenylalanine, tyrosine and tryptophan biosynthesis: 15, 21
- Glycine, serine and threonine metabolism: 15, 31
- Valine, leucine and isoleucine biosynthesis: 13, 14
- Glycolysis / Gluconeogenesis: 13, 27
- Lipopolysaccharide biosynthesis: 12, 0
- Alanine, aspartate and glutamate metabolism: 11, 22
- Pentose and glucuronate interconversions: 10, 13
- Histidine metabolism: 10, 6
- Amino sugar and nucleotide sugar metabolism: 10, 13
- Terpenoid backbone biosynthesis: 10, 11
- Inorganic Ion Transport and Metabolism: 10, 16
- Ubiquinone and other terpenoid-quinone biosynthesis: 10, 2
- Lysine biosynthesis: 10, 10
- Citrate cycle (TCA cycle): 9, 12
- One carbon pool by folate: 9, 13
- Starch and sucrose metabolism: 8, 14
- Transport, extracellular: 8, 4
- Galactose metabolism: 7, 12
- Pantothenate and CoA biosynthesis: 7, 9
- Thiamine metabolism: 7, 10
- Murein Recycling: 6, 8
- Fatty acid biosynthesis: 6, 12
- Pentose phosphate pathway: 6, 18
- Cofactor and Prosthetic Group Biosynthesis: 6, 0
- Nitrogen metabolism: 5, 2
- Propanoate metabolism: 5, 16
- Peptidoglycan biosynthesis: 5, 2
- Nicotinate and nicotinamide metabolism: 5, 3
- Folate biosynthesis: 5, 0
- Tryptophan metabolism: 4, 1
- Methane metabolism: 4, 6
- Alternate Carbon Metabolism: 4, 4
- Vitamin B6 metabolism: 4, 5
- Transport, Inner Membrane: 4, 8
- Nucleotide Salvage Pathway: 4, 0
- superpathway of chorismate metabolism: 4, 0
- Fatty acid elongation: 4, 0
- Valine, leucine and isoleucine degradation: 3, 1
- Phenylalanine metabolism: 3, 7
- Glyoxylate and dicarboxylate metabolism: 3, 6
- Pyruvate metabolism: 3, 6
- D-Glutamine and D-glutamate metabolism: 3, 10
- Glycerolipid metabolism: 3, 8
- Transport, Mitochondrial: 3, 0
- Amino Acid Metabolism: 2, 6
- Cysteine Metabolism: 2, 6
- Oxidative Phosphorylation: 2, 4
- Taurine and hypotaurine metabolism: 2, 4
- Riboflavin metabolism: 2, 1
- Fructose and mannose metabolism: 2, 4
- Murein Biosynthesis: 2, 4
- Biotin metabolism: 2, 1
- Sulfur metabolism: 2, 3
- Fatty acid activation: 2, 10
- Tyrosine metabolism: 2, 1
- Carbon fixation in photosynthetic organisms: 2, 6
- long-chain fatty acid activation: 2, 10
- adenosylcobalamin biosynthesis II (aerobic): 2, 0
- (aminomethyl)phosphonate degradation: 1, 2
- 2-deoxy-D-glucose 6-phosphate degradation: 1, 1
- Selenoamino acid metabolism: 1, 2
- poly(ribitol phosphate) wall teichoic acid biosynthesis I (B. subtilis): 1, 2
- L-lysine biosynthesis I: 1, 2
- glycerol degradation I: 1, 2
- Teichoic acid biosynthesis: 1, 2
- superpathway of phospholipid biosynthesis I (bacteria): 1, 2
- Peptidoglycan Metabolism: 1, 2
- Purine and Pyrimidine Biosynthesis: 1, 2
- Inositol phosphate metabolism: 1, 2
- rubber biosynthesis: 1, 2
- Lipopolysaccharide Biosynthesis / Recycling: 1, 2
- glycerol degradation V: 1, 1
- Glutathione metabolism: 1, 2
- D-Alanine metabolism: 1, 2
- Butanoate metabolism: 1, 10
- aerobic respiration I (cytochrome c): 1, 4
- acetoin degradation: 1, 1
- ophiobolin F biosynthesis: 1, 2
- enterobacterial common antigen biosynthesis: 1, 2
- Nucleotide Metabolism: 1, 4
- beta-Alanine metabolism: 1, 2
- sedoheptulose bisphosphate bypass: 1, 4
- pentose phosphate pathway (oxidative branch) I: 1, 2
- Sphingolipid metabolism: 1, 2
- S-methyl-5'-thioadenosine degradation III: 1, 1
- superpathway of branched chain amino acid biosynthesis: 1, 2
- thiamine diphosphate biosynthesis I (E. coli): 1, 2
- methylerythritol phosphate pathway I: 1, 2
- superpathway of fucose and rhamnose degradation: 1, 2
- Entner-Doudoroff pathway III (semi-phosphorylative): 1, 2
- thioredoxin pathway: 1, 2
- thiazole biosynthesis I (facultative anaerobic bacteria): 1, 2
- glycogen degradation I: 1, 2
- thiazole component of thiamine diphosphate biosynthesis I: 1, 2
- Transport, Peroxisomal: 1, 0
- Lysine degradation: 1, 0
- aminopropanol phosphate biosynthesis II: 1, 0
- Transport, Golgi Apparatus: 1, 0
- L-lysine degradation VII: 1, 0
- Transport, Outer Membrane Porin: 1, 0
- superpathway of (Kdo)2-lipid A biosynthesis: 1, 0
- Fluorobenzoate degradation: 1, 0
- Threonine and Lysine Metabolism: 1, 0
- Valine, leucine, and isoleucine metabolism: 1, 0
- Lipids: 1, 0
- Cell Envelope Biosynthesis: 1, 0
- Citric Acid Cycle: 1, 0
- Fatty Acid Metabolism: 1, 0
- vancomycin resistance I: 1, 0

Biomass reaction GramNegativeBiomass: 0.0121667 DNA + 0.544167 Protein + 0.191167 mRNA + 0.00160004 CoA + 0.00160004 ACP + 0.00160004 NAD + 0.00160004 NADP + 0.00160004 K+ + 0.00160004 Mg + 0.00160004 fe3 + 0.00160004 Ca2+ + 0.00160004 Cl- + 0.00160004 Co2+ + 0.00160004 Cu2+ + 0.00160004 FAD + 0.00160004 Fe2+ + 0.00160004 Mn2+ + 0.00160004 Sulfate + 0.00160004 Zn2+ + 0.00160004 Pyridoxal phosphate + 0.00160004 Riboflavin + 0.00160004 S-Adenosyl-L-methionine + 0.00160004 10-Formyltetrahydrofolate + 0.00160004 Tetrahydrofolate + 0.00160004 5-Methyltetrahydrofolate + 0.00160004 GSH + 0.00160004 Heme + 0.00160004 Siroheme + 0.00160004 Spermidine + 0.00160004 Putrescine + 0.00160004 TPP + 0.00160004 Ubiquinone-8 + 0.00160004 2-Demethylmenaquinone 8 + 0.00160004 Menaquinone 8 + 0.00160004 Calomide + 0.0248035 Stearoylcardiolipin (B. subtilis) + 0.0248035 Phosphatidylglycerol dioctadecanoyl + 0.0248035 phosphatidylethanolamine dioctadecanoyl + 0.0320793 Lauroyl-KDO2-lipid IV(A) + 0.0320793 Bactoprenyl diphosphate + 0.0320793 Peptidoglycan polymer (n subunits) + 40 ATP + 40 H2O => 0.00160004 apo-ACP + 39.9984 Phosphate + 0.00160004 Dimethylbenzimidazole + 0.00160004 Cobinamide + 0.0320793 Peptidoglycan polymer (n-1 subunits) + 40 ADP + 40 H+ + Biomass